Peptide metabolism in Enterococcus faecalis B594
Subsystem of AGORA2 Enterococcus faecalis B594, a genome-scale metabolic model of Enterococcus faecalis B594, version 2.01. It holds 18 reactions and 2 genes.

1. Hydrolysis of L-alanyl-L-aspartate, EC 3.4.11.23
   L-alanyl-L-aspartate + H2O <=> L-alanine + L-aspartate  (cytosol)
   Genes: SAW_RS14640 or SAW_RS08675

2. Hydrolysis of L-alanyl-L-glutamine, EC 3.4.11.23
   L-alanyl-L-glutamine + H2O <=> L-alanine + L-glutamine  (cytosol)
   Genes: SAW_RS14640 or SAW_RS08675

3. Hydrolysis of L-alanyl-L-glutamate, EC 3.4.11.23
   L-alanyl-L-glutamate + H2O <=> L-alanine + L-glutamate  (cytosol)
   Genes: SAW_RS14640 or SAW_RS08675

4. Hydrolysis of L-alanylglycine, EC 3.4.11.23
   L-alanylglycine + H2O <=> L-alanine + Glycine  (cytosol)
   Genes: SAW_RS14640 or SAW_RS08675

5. Hydrolysis of L-alanyl-L-histidine, EC 3.4.11.23
   L-alanyl-L-histidine + H2O <=> L-alanine + L-histidine  (cytosol)
   Genes: SAW_RS14640 or SAW_RS08675

6. Hydrolysis of L-alanyl-L-leucine, EC 3.4.11.23
   L-alanyl-L-leucine + H2O <=> L-alanine + L-leucine  (cytosol)
   Genes: SAW_RS14640 or SAW_RS08675

7. Hydrolysis of L-alanyl-L-threonine, EC 3.4.11.23
   L-alanyl-L-threonine + H2O <=> L-alanine + L-threonine  (cytosol)
   Genes: SAW_RS14640 or SAW_RS08675

8. Hydrolysis of L-methionyl-L-alanine, EC 3.4.11.23
   H2O + L-methionyl-L-alanine <=> L-alanine + L-methionine  (cytosol)
   Genes: SAW_RS14640 or SAW_RS08675

9. Hydrolysis of Glycyl-L-methionine, EC 3.4.11.23
   Glycyl-L-methionine + H2O <=> Glycine + L-methionine  (cytosol)
   Genes: SAW_RS14640 or SAW_RS08675

10. Hydrolysis of Glycyl-L-asparagine, EC 3.4.11.23
   Glycyl-L-asparagine + H2O <=> L-asparagine + Glycine  (cytosol)
   Genes: SAW_RS14640 or SAW_RS08675

11. Hydrolysis of Glycyl-L-aspartate, EC 3.4.11.23
   Glycyl-L-aspartate + H2O <=> L-aspartate + Glycine  (cytosol)
   Genes: SAW_RS14640 or SAW_RS08675

12. Hydrolysis of Glycyl-L-glutamine, EC 3.4.11.23
   Glycyl-L-glutamine + H2O <=> L-glutamine + Glycine  (cytosol)
   Genes: SAW_RS14640 or SAW_RS08675

13. Hydrolysis of Glycyl-L-glutamate, EC 3.4.11.23
   Glycyl-L-glutamate + H2O <=> L-glutamate + Glycine  (cytosol)
   Genes: SAW_RS14640 or SAW_RS08675

14. Hydrolysis of Glycylleucine, EC 3.4.11.2
   Glycylleucine + H2O <=> Glycine + L-leucine  (cytosol)
   Genes: SAW_RS14640 or SAW_RS08675

15. Hydrolysis of Glycylphenylalanine, EC 3.4.11.2
   Glycylphenylalanine + H2O <=> Glycine + L-phenylalanine  (cytosol)
   Genes: SAW_RS14640 or SAW_RS08675

16. Hydrolysis of Prolylglycine, EC 3.4.13.18
   Glycylproline + H2O <=> Glycine + L-proline  (cytosol)
   Genes: SAW_RS14640 or SAW_RS08675

17. Hydrolysis of Glycyl-L-tyrosine, EC 3.4.11.23
   Glycyl-L-tyrosine + H2O <=> Glycine + L-tyrosine  (cytosol)
   Genes: SAW_RS14640 or SAW_RS08675

18. Gly-Cys aminopeptidase
   Gly-Cys + H2O => L-cysteine + Glycine  (cytosol)
   Genes: SAW_RS14640 or SAW_RS08675

Genes: SAW_RS14640, SAW_RS08675